One subsystem of AGORA2 Bacillus cereus ISP2954, a genome-scale metabolic model of Bacillus cereus ISP2954, version 2.01: 20 reactions and 34 genes.

- Hydrogen peroxide + Hydantoin-5-propionate <=> 4-Imidazolone-5-propanoate + H2O + O2 in the cytosol. 4-imidazolone-5-propanoate:oxygen oxidoreductase, encoded by WP_000940073.1.
- 4-Imidazolone-5-propanoate + H2O => N-Formimidoyl-L-glutamate + H+ in the cytosol. Imidazolonepropionase (EC 3.5.2.7), encoded by (IGU_RS19920 or WP_000887540.1) or (IGU_RS31020 or WP_000711563.1). Rhea 23663; KEGG R02288; MetaNetX MNXR100896.
- N-Formimidoyl-L-glutamate + H2O + H+ => Formamide + L-glutamate in the cytosol. formimidoylglutamase (EC 3.5.3.8), encoded by IGU_RS19915 or IGU_RS33215. MetaNetX MNXR33152.
- 2-Oxoglutarate + L-Histidinol phosphate <=> L-glutamate + 3-(Imidazol-4-yl)-2-oxopropyl phosphate in the cytosol. Histidinol-phosphate aminotransferase (EC 2.6.1.9), encoded by 1053215.3.1789_9.peg or 1053215.3.4010_9.peg. MetaNetX MNXR31722.
- ATP + 5-Phospho-alpha-D-ribose 1-diphosphate => Diphosphate + 1-(5-Phosphoribosyl)-ATP in the cytosol. ATP phosphoribosyltransferase (EC 2.4.2.17), encoded by 1053215.3.1674_2.peg or 1053215.3.1675_1.peg. MetaNetX MNXR68424.
- H2O + 1-(5-Phosphoribosyl)-ATP => H+ + Diphosphate + 1-(5-Phosphoribosyl)-AMP in the cytosol. phosphoribosyl-ATP pyrophosphatase (EC 3.6.1.31), encoded by 1053215.3.1682_4.peg. MetaNetX MNXR4426.
- H2O + 1-(5-Phosphoribosyl)-AMP => 1-(5-Phosphoribosyl)-5-[(5-phosphoribosylamino)methylideneamino]imidazole-4-carboxamide in the cytosol. phosphoribosyl-AMP cyclohydrolase (EC 3.5.4.19), encoded by 1053215.3.1681_5.peg. MetaNetX MNXR4424.
- 1-(5-Phosphoribosyl)-5-[(5-phosphoribosylamino)methylideneamino]imidazole-4-carboxamide <=> 5-[(5-phospho-1-deoxyribulos-1-ylamino)methylideneamino]-1-(5-phosphoribosyl)imidazole-4-carboxamide in the cytosol. 1-(5-phosphoribosyl)-5-[(5-phosphoribosylamino)methylideneamino)imidazole-4-carboxamide isomerase (EC 5.3.1.16), encoded by 1053215.3.1679_6.peg. MetaNetX MNXR4439.
- L-glutamine + 5-[(5-phospho-1-deoxyribulos-1-ylamino)methylideneamino]-1-(5-phosphoribosyl)imidazole-4-carboxamide => 5-Amino-1-(5-Phospho-D-ribosyl)imidazole-4-carboxamide + D-erythro-1-(Imidazol-4-yl)glycerol 3-phosphate + L-glutamate + H+ in the cytosol. Imidazole-glycerol-3-phosphate synthase (EC 2.4.2.-), encoded by 1053215.3.1678_7.peg. MetaNetX MNXR31741.
- D-erythro-1-(Imidazol-4-yl)glycerol 3-phosphate => H2O + 3-(Imidazol-4-yl)-2-oxopropyl phosphate in the cytosol. imidazoleglycerol-phosphate dehydratase (EC 4.2.1.19), encoded by 1053215.3.1677_8.peg. MetaNetX MNXR3090.
- H2O + L-Histidinol phosphate => L-Histidinol + phosphate in the cytosol. histidinol-phosphatase (EC 3.1.3.15), encoded by 1053215.3.1683_11.peg or 1053215.3.2445_14.peg. MetaNetX MNXR2969.
- H2O + L-Histidinol + 2 NAD+ => 3 H+ + L-histidine + 2 NADH in the cytosol. histidinol dehydrogenase (EC 1.1.1.23), encoded by 1053215.3.1676_15.peg. MetaNetX MNXR2968.
- S-Adenosyl-L-methionine + L-histidine <=> 3-Methylhistidine + S-Adenosyl-L-homocysteine + H+ in the cytosol. Formation of Methyl-Histidine, encoded by WP_000444386.1 or IGU_RS04610.
- L-histidine => Ammonium + Urocanate in the cytosol. Histidase (EC 4.3.1.3), encoded by WP_000631875.1 or IGU_RS19930. MetaNetX MNXR83116.
- H2O + Urocanate => 4-Imidazolone-5-propanoate in the cytosol. Urocanase (EC 4.2.1.49), encoded by IGU_RS19925 or WP_000416941.1. KEGG R02914; MetaNetX MNXR105150.
- L-Histidinol + NAD+ <=> H+ + L-Histidinal + NADH in the cytosol. L-histidinol:NAD+ oxidoreductase, encoded by (IGU_RS05610 or WP_000402914.1 or WP_000490301.1) or (IGU_RS05610 or WP_000402914.1 or WP_000490301.1). MetaNetX MNXR58251.
- H2O + L-Histidinal + NAD+ => 2 H+ + L-histidine + NADH in the cytosol. L-histidinal:NAD+ oxidoreductase, encoded by (WP_000402914.1 or WP_000490301.1 or IGU_RS05610) or (WP_000490301.1 or WP_000402914.1 or IGU_RS05610). MetaNetX MNXR59227.
- H2O + imidazole-4-acetaldehyde + NAD+ => 2 H+ + imidazol-4-ylacetate + NADH in the cytosol. Imidazole Acetaldeyde Dehydrogenase (EC 1.2.1.3), encoded by WP_000028382.1 or WP_000716458.1 or IGU_RS04995 or IGU_RS19370. Rhea 31062; KEGG R04065; MetaNetX MNXR95745.
- H2O + Indole-3-acetamide => indole-3-acetate + Ammonium in the cytosol. iad[c] amidohydrolase (EC 3.5.1.4), encoded by IGU_RS22105. MetaNetX MNXR81679.
- H2O + N-Formyl-L-aspartate <=> L-aspartate + Formate in the cytosol. N-Formyl-L-aspartate amidohydrolase, encoded by IGU_RS09550.

Genes: WP_000444386.1, IGU_RS04610, WP_000940073.1, 1053215.3.1674_2.peg, 1053215.3.1675_1.peg, IGU_RS19915, IGU_RS33215, WP_000631875.1, IGU_RS19930, 1053215.3.1676_15.peg, IGU_RS05610, WP_000402914.1, WP_000490301.1, 1053215.3.1683_11.peg, 1053215.3.2445_14.peg, 1053215.3.1789_9.peg, 1053215.3.4010_9.peg, 1053215.3.1678_7.peg, 1053215.3.1677_8.peg, WP_000028382.1, WP_000716458.1, IGU_RS04995, IGU_RS19370, IGU_RS22105, IGU_RS19920, WP_000887540.1, IGU_RS31020, WP_000711563.1, IGU_RS09550, 1053215.3.1681_5.peg, 1053215.3.1682_4.peg, 1053215.3.1679_6.peg, IGU_RS19925, WP_000416941.1

Subsystem: Histidine metabolism